853.0 (lanl/friendlyNets): Glycine, serine and threonine metabolism
Organism: Faecalibacterium prausnitzii
14 reactions and 14 genes.
The model file names no subsystems; reactions are grouped by the subsystem or pathway that their identifiers have in BiGG, VMH, KEGG or MetaCyc, so a group may be only a fragment of its pathway.

1. ATP:L-aspartate 4-phosphotransferase (rxn00337_c0), EC 2.7.2.4
   ATP + L-Aspartate <=> 4-Phospho-L-aspartate + ADP  (cytosol)
   Genes: UYJ01662.1

2. L-Aspartate-4-semialdehyde:NADP+ oxidoreductase (phosphorylating) (rxn01643_c0), EC 1.2.1.11
   NADPH + H+ + 4-Phospho-L-aspartate => NADP + Phosphate + L-Aspartate4-semialdehyde  (cytosol)
   Genes: UYJ01791.1

3. L-Homoserine:NAD+ oxidoreductase (rxn01301_c0), EC 1.1.1.3
   L-Homoserine + NAD <=> NADH + H+ + L-Aspartate4-semialdehyde  (cytosol)
   Genes: UYJ01660.1

4. L-Homoserine:NADP+ oxidoreductase (rxn01302_c0), EC 1.1.1.3
   NADP + L-Homoserine <=> NADPH + H+ + L-Aspartate4-semialdehyde  (cytosol)
   Genes: UYJ01660.1

5. ATP:L-homoserine O-phosphotransferase (rxn01300_c0), EC 2.7.1.39
   ATP + L-Homoserine => O-Phospho-L-homoserine + ADP + H+  (cytosol)
   Genes: UYJ01661.1

6. O-phospho-L-homoserine phosphate-lyase (adding water;L-threonine-forming) (rxn01069_c0), EC 4.2.3.1, 4.2.99.2
   H2O + O-Phospho-L-homoserine => Phosphate + L-Threonine  (cytosol)
   Genes: UYJ01839.1

7. L-threonine ammonia-lyase (2-oxobutanoate-forming) (rxn00737_c0), EC 4.3.1.19
   L-Threonine => 2-Oxobutyrate + NH3  (cytosol)
   Genes: UYJ00905.1

8. L-threonine acetaldehyde-lyase (glycine-forming) (rxn00541_c0), EC 4.1.2.5
   L-Threonine <=> Glycine + Acetaldehyde  (cytosol)
   Genes: UYJ02554.1

9. 5,10-Methylenetetrahydrofolate:glycine hydroxymethyltransferase (rxn00692_c0), EC 2.1.2.1
   H2O + Glycine + 5-10-Methylenetetrahydrofolate <=> Tetrahydrofolate + L-Serine  (cytosol)
   Genes: UYJ01139.1

10. L-serine ammonia-lyase (rxn00165_c0), EC 4.2.1.13, 4.3.1.17, 4.3.1.19
   L-Serine => NH3 + Pyruvate  (cytosol)
   Genes: (UYJ00407.1 and UYJ00406.1) or UYJ00905.1

11. L-Allothreonine acetaldehyde-lyase (rxn04142_c0), EC 4.1.2.48, 4.1.2.49, 4.1.2.5
   L-Allothreonine <=> Glycine + Acetaldehyde  (cytosol)
   Genes: UYJ02554.1

12. 3-Phospho-D-glycerate:NAD+ 2-oxidoreductase (rxn01101_c0), EC 1.1.1.95
   NAD + 3-Phosphoglycerate <=> 3-Phosphonooxypyruvate + NADH + H+  (cytosol)
   Genes: UYJ01276.1 or UYJ02601.1

13. 3-Phosphoserine:2-oxoglutarate aminotransferase (rxn02914_c0), EC 2.6.1.52
   phosphoserine + 2-Oxoglutarate <=> L-Glutamate + 3-Phosphonooxypyruvate  (cytosol)
   Genes: UYJ02602.1

14. choline dehydrogenase (rxn10770_c0), EC 1.1.1.1
   NAD + Choline <=> Betaine aldehyde + NADH + H+  (cytosol)
   Genes: UYJ00705.1

Genes: UYJ00407.1, UYJ00406.1, UYJ00905.1, UYJ01662.1, UYJ01139.1, UYJ01660.1, UYJ01791.1, UYJ01661.1, UYJ01839.1, UYJ01276.1, UYJ02601.1, UYJ02554.1, UYJ00705.1, UYJ02602.1